Sulfur cycle - Gluconacetobacter diazotrophicus PA1 5 (JGI)
KEGG pathway gdj01320
Organism: Gluconacetobacter diazotrophicus PA1 5 (JGI) (Prokaryotes > Bacteria > Alphaproteobacteria > Gluconacetobacter)
Projected from a reference pathway through KEGG orthologs, so not all of it need apply to this organism.
Class: Pathway map

## Assimilatory sulfate reduction, sulfate => H2S (module M00176, partly present)
1. Sulfate => Adenylyl sulfate. ATP + Sulfate <=> Diphosphate + Adenylyl sulfate (R00529, EC 2.7.7.4). Catalysed by bifunctional enzyme CysN/CysC: Gdia_3126; sulfate adenylyltransferase subunit 2: Gdia_3127.
2. Adenylyl sulfate => 3'-Phosphoadenylyl sulfate. ATP + Adenylyl sulfate <=> ADP + 3'-Phosphoadenylyl sulfate (R00509, EC 2.7.1.25). Catalysed by bifunctional enzyme CysN/CysC: Gdia_3126.
3. 3'-Phosphoadenylyl sulfate => Sulfite. Thioredoxin + 3'-Phosphoadenylyl sulfate <=> Thioredoxin disulfide + Sulfite + Adenosine 3',5'-bisphosphate (R02021, EC 1.8.4.8). Catalysed by phosphoadenosine phosphosulfate reductase: Gdia_3128.
4. Sulfite => Hydrogen sulfide. Hydrogen sulfide + 3 NADP+ + 3 H2O <=> Sulfite + 3 NADPH + 3 H+ (R00858, EC 1.8.1.2). Catalysed by sulfite reductase (NADPH) hemoprotein beta-component: Gdia_3124.

## Further reactions
Hydrogen sulfide => L-Cysteine. O-Acetyl-L-serine + Hydrogen sulfide <=> L-Cysteine + Acetate (R00897, EC 2.5.1.47). Catalysed by cysteine synthase: Gdia_1275, Gdia_2177.

## Modules complete in this genome
Cysteine biosynthesis, serine => cysteine (M00021)
